AGORA2 Lactobacillus reuteri mlc3: CoA synthesis
Organism: Lactobacillus reuteri mlc3
11 reactions and 12 genes.
Reactions are grouped by the subsystem they have in other AGORA2 strains.

1. acyl-carrier protein synthase (ACPS1), EC 2.7.8.7
   apoprotein + Coenzyme A → acyl carrier protein + proton + adenosine 3,5-bismonophosphate(4-)  (cytoplasm)
   Genes: ECM_RS0107535
   MetaNetX MNXR81542

2. Pantothenate Kinase (PNTK), EC 2.7.1.33
   ATP + (R)-Pantothenate → D-4-Phosphopantothenate + ADP + proton  (cytoplasm)
   Genes: ECM_RS0102630 or ECM_RS0102630
   Rhea 16376; KEGG R03018; MetaNetX MNXR103050

3. Phosphopantothenate-Cysteine Ligase (PPNCL3), EC 6.3.2.-, 6.3.2.5
   D-4-Phosphopantothenate + ATP + L-cysteine → N-((R)-4-Phosphopantothenoyl)-L-cysteine + AMP + proton + Diphosphate  (cytoplasm)
   Genes: ECM_RS0108275
   Rhea 25159; KEGG R04230; MetaNetX MNXR103120

4. Phosphopantothenoylcysteine Decarboxylase (PPCDC), EC 4.1.1.36
   N-((R)-4-Phosphopantothenoyl)-L-cysteine + proton → Carbon dioxide + Pantetheine 4-phosphate  (cytoplasm)
   Genes: ECM_RS0108275 and ECM_RS0108275
   Rhea 16796; KEGG R03269; MetaNetX MNXR103098

5. Phosphopantetheine Adenylyltransferase (Ec 2.7.7.3) (PTPAT)
   ATP + proton + Pantetheine 4-phosphate → Dephospho-CoA + Diphosphate  (cytoplasm)
   Genes: WP_003668252.1 or ECM_RS0109410
   MetaNetX MNXR4514

6. Dephospho Coenzyme A Kinase (DPCOAK), EC 2.7.1.24
   ATP + Dephospho-CoA → ADP + Coenzyme A + proton  (cytoplasm)
   Genes: WP_019251374.1 or ECM_RS0101540
   Rhea 18248; KEGG R00130; MetaNetX MNXR97762

7. ATP:Pantothenate 4-Phosphotransferase (r0578), EC 2.7.1.33
   ATP + pantetheine ⇌ ADP + proton + Pantetheine 4-phosphate  (cytoplasm)
   Genes: ECM_RS0102630
   MetaNetX MNXR5843

8. (R)-4-Phosphopantothenate:L-Cysteine Ligase Ec:6.3.2.5 (r0671)
   D-4-Phosphopantothenate + CTP + L-cysteine → N-((R)-4-Phosphopantothenoyl)-L-cysteine + CMP + proton + Diphosphate  (cytoplasm)
   Genes: ECM_RS0108275
   MetaNetX MNXR4400

9. 2 dehydropantoate formaldehyde lyase 3 methyl 2 oxobutanoate forming (2DHPL)
   2-Dehydropantoate ⇌ 3-methyl-2-oxobutanoate + formaldehyde  (cytoplasm)
   Genes: ECM_RS0102435
   MetaNetX MNXR7147

10. 3-methyl-2-oxobutanoate hydroxymethyltransferase (MOHMT), EC 2.1.2.11
   3-methyl-2-oxobutanoate + Water + 5,10-Methylenetetrahydrofolate → 2-Dehydropantoate + 5,6,7,8-Tetrahydrofolate  (cytoplasm)
   Genes: ECM_RS0102435
   MetaNetX MNXR3626

11. 2 dehydropantoate 2 reductase (DPRr), EC 1.1.1.169
   2-Dehydropantoate + proton + Nicotinamide adenine dinucleotide phosphate - reduced ⇌ Nicotinamide adenine dinucleotide phosphate + (R)-Pantoate  (cytoplasm)
   Genes: WP_019251222.1 or WP_019251900.1 or ECM_RS0104700 or ECM_RS0100275 or WP_019251222.1 or ECM_RS0104700 or ECM_RS0100275 or WP_019251900.1
   MetaNetX MNXR1788